A KEGG organism pathway
Organism: Streptococcus thermophilus JIM 8232 (Prokaryotes > Bacteria > Bacilli > Streptococcus)
Projected from a reference pathway through KEGG orthologs, so not all of it need apply to this organism.
Only part of this genome's gene assignments is listed here.

Genes:
rgpG (STH8232_0253): polysaccharide biosynthesis protein [K02851; EC 2.7.8.33, 2.7.8.35]

Name of this pathway: O-Antigen repeat unit biosynthesis - Streptococcus thermophilus JIM 8232
KEGG pathway stu00542
Class: Metabolism > Glycan biosynthesis and metabolism
